Selenocompound metabolism in Eubacterium eligens (strain ATCC 27750 / VPI C15-48)
Subsystem of Path2Models BMID000000141288, a genome-scale metabolic model of Eubacterium eligens (strain ATCC 27750 / VPI C15-48). It holds 9 reactions and 12 genes.
The model assigns no subsystems; reactions are grouped by the KEGG pathway of their KEGG reaction, so a group may be only a fragment of its pathway. Arrows are two-way because the pipeline did not curate directions.

reaction | equation | compartment | EC | gene rule | PMID
MNXR15372_i: Hydrogen selenide:NADP+ oxidoreductase | 2 H(+) + 3 H2O + 3 NADP(+) + hydrogen selenide <-> 5 H(+) + selenous acid + 3 NADPH | intracellular | 1.8.1.2, 1.8.1.9 | EUBELI_RS11985 [EUBELI_20358] | -
MNXR61124_i: R09367 | H(+) + selenous acid + 4 glutathione <-> glutathione disulfide(2-) + 3 H2O + selenodiglutathione(2-) | intracellular | - | - | -
MNXR57189_i: L-selenocysteine selenide-lyase (L-alanine-forming) | H(+) + L-alanine zwitterion + an oxidized electron acceptor + hydrogen selenide <-> AH2 + L-selenocysteine zwitterion | intracellular | 4.4.1.16 | EUBELI_RS10970 [EUBELI_20129] or MetaCyc_GH1N_2197_MONOMER | -
MNXR55908_i: ATP:selenate adenylyltransferase | 2 H(+) + selenic acid + ATP <-> 2 H(+) + diphosphate(3-) + adenosine 5'-phosphoselenate | intracellular | 2.7.7.4 | EUBELI_RS09105 [EUBELI_01893] or cysD [EUBELI_01894] or MetaCyc_GH1N_1892_MONOMER or MetaCyc_GH1N_1893_MONOMER | -
MNXR59708_i: Selenomethionine:tRNAMet ligase (AMP-forming) | diphosphate(3-) + AMP + Sem-tRNA(Met) <-> L-selenomethionine + ATP + tRNA(Met) | intracellular | 6.1.1.10 | metG [EUBELI_02029] | -
MNXR61122_i: 5-methyltetrahydropteroyltri-L-glutamate:L-selenohomocysteine Se-methyltransferase | 5 H(+) + L-selenomethionine + tetrahydropteroyltri-L-glutamate(4-) <-> 5 H(+) + selenohomocysteine + 5-methyltetrahydropteroyltri-L-glutamate(4-) | intracellular | 2.1.1.13, 2.1.1.14 | metE [EUBELI_00661] or EUBELI_RS06690 [EUBELI_01382] or EUBELI_RS06695 [EUBELI_01383] | -
MNXR15847_i: Selenocystathionine L-homocysteine-lyase (deaminating) | 2 H(+) + NH4(+) + pyruvate + selenohomocysteine <-> 2 H(+) + L-selenocystathionine + H2O | intracellular | 4.4.1.8 | EUBELI_RS10955 [EUBELI_20126] | -
MNXR61123_i: Se-methyl-L-selenocysteine methaneselenol-lyase (deaminating; pyruvate-forming) | H2O + Se-methyl-L-selenocysteine zwitterion <-> NH4(+) + pyruvate + methylselenol | intracellular | 4.4.1.16 | EUBELI_RS10970 [EUBELI_20129] | -
MNXR61128_i: methaneselenol:NADP+ oxidoreductase | 2 H2O + 2 NADP(+) + methylselenol <-> 2 H(+) + Methylselenic acid + 2 NADPH | intracellular | 1.8.1.9 | EUBELI_RS11985 [EUBELI_20358] | -

Genes: EUBELI_RS11985, metG, EUBELI_RS10970, MetaCyc_GH1N_2197_MONOMER, EUBELI_RS09105, cysD, MetaCyc_GH1N_1892_MONOMER, MetaCyc_GH1N_1893_MONOMER, EUBELI_RS10955, metE, EUBELI_RS06690, EUBELI_RS06695